One subsystem of Serinicoccus-marinus (paromita98/RECONSTRUCTION-OF-GENOME-SCALE-METABOLIC-MODEL), a genome-scale metabolic model of Serinicoccus marinus: 4 reactions.

1. L-Lysine:2-oxoglutarate 6-aminotransferase, EC 2.6.1.36
   2-Oxoglutarate + L-Lysine ⇌ L-Glutamate + 2-Aminoadipate 6-semialdehyde  (cytosol)
   KEGG R00457; MetaNetX MNXR106540

2. L-2-Aminoadipate-6-semialdehyde:NAD+ 6-oxidoreductase, EC 1.2.1.31
   H2O + NAD + 2-Aminoadipate 6-semialdehyde ⇌ 2 H+ + NADH + L-2-Aminoadipate  (cytosol)
   KEGG R03102; MetaNetX MNXR95158

3. L-2-Aminoadipate-6-semialdehyde:NADP+ 6-oxidoreductase, EC 1.2.1.31
   H2O + NADP + 2-Aminoadipate 6-semialdehyde ⇌ 2 H+ + NADPH + L-2-Aminoadipate  (cytosol)
   KEGG R03103; MetaNetX MNXR107948

4. L-2-Aminoadipate-6-semialdehyde:NAD(P)+ 6-oxidoreductase, EC 1.2.1.31
   PPi + alpha-Aminoadipoyl-C6-AMP → ATP + L-2-Aminoadipate  (cytosol)
   KEGG R03098; MetaNetX MNXR107947

Subsystem: L-lysine degradation VI